699034.5 (emmamglass/PATHGENN): Purine metabolism
Organism: Clostridioides difficile BI1
81 reactions and 115 genes.
The model file names no subsystems; reactions are grouped by the subsystem or pathway that their identifiers have in BiGG, VMH, KEGG or MetaCyc, so a group may be only a fragment of its pathway.
Gene identifiers with a prefix, such as bof:FQV39_14950, appear to be sequence matches in KEGG and can belong to other species.

1. Adenylate Cyclase, Nucleus, EC 4.6.1.1
   ATP => cAMP + PPi + H+  (cytosol)
   Genes: bof:FQV39_14950 or ter:Tery_3412 or rhl:LPU83_pLPU83d0820 or mic:Mic7113_5472 or moc:BB934_28650 or arp:NIES39_E02730 or lfs:HFV01_24045 or len:LEP3755_10520 or cap:CLDAP_05270 or ssan:NX02_18145 or oxy:HCG48_15465 or star:G3545_23690 or sulr:B649_05835 or aba:Acid345_2395 or dsf:UWK_00157 or arp:NIES39_A07050 or spkc:KC8_06955 or rga:RGR602_CH00817 or lep:Lepto7376_1083 or lbo:LBWT_16550 or oni:Osc7112_5909

2. Adenosine 3',5'-Phosphate 5'-Nucleotidohydrolase, Nucleus, EC 3.1.4.17, 3.1.4.53
   H2O + cAMP => AMP + H+  (cytosol)
   Genes: fsy:FsymDg_3445 or niw:Nisw_07075 or nir:NSED_07505 or ccoh:SAMEA4530647_0482

3. Guanylate Cyclase, Nucleus, EC 4.6.1.1, 4.6.1.2
   GTP => cGMP + PPi + H+  (cytosol)
   Genes: bof:FQV39_14950 or ter:Tery_3412 or rhl:LPU83_pLPU83d0820 or mic:Mic7113_5472 or moc:BB934_28650 or arp:NIES39_E02730 or lfs:HFV01_24045 or len:LEP3755_10520 or cap:CLDAP_05270 or ssan:NX02_18145 or oxy:HCG48_15465 or star:G3545_23690 or sulr:B649_05835 or aba:Acid345_2395 or dsf:UWK_00157 or arp:NIES39_A07050 or spkc:KC8_06955 or rga:RGR602_CH00817 or lep:Lepto7376_1083 or lbo:LBWT_16550 or oni:Osc7112_5909

4. APS:ATP adenylyltransferase, EC 2.7.7.53
   APS + ATP => Sulfate + AppppA + H+  (cytosol)
   Genes: mets:DK389_12320

5. P1,P4-Bis(5'-Adenosyl)-Tetraphosphate Adenylohydrolase, EC 3.6.1.17, 3.6.1.61
   H2O + AppppA <=> ATP + AMP + H+  (cytosol)
   Genes: dmr:Deima_2556 or tth:TT_C1859

6. ADP:ATP adenylyltransferase, EC 2.7.7.53
   ADP + ATP => Phosphate + H+ + AppppA  (cytosol)
   Genes: mets:DK389_12320

7. Gtp Diphosphokinase, EC 2.7.6.5
   ATP + GTP <=> Guanosine 5'-triphosphate,3'-diphosphate + AMP + 2 H+  (cytosol)
   Genes: cdf:CD630_27440 or aqt:FN924_06445 or cdf:CD630_03450

8. Guanosine-5'-Triphosphate,3'-Diphosphate Pyrophosphatase, EC 3.6.1.11, 3.6.1.40
   H2O + Guanosine 5'-triphosphate,3'-diphosphate => Phosphate + H+ + Guanosine 3',5'-bis(diphosphate)  (cytosol)
   Genes: cdf:CD630_34910 or tid:Thein_0147

9. Guanosine-3',5'-bis(diphosphate) 3'-pyrophosphohydrolase, EC 3.1.7.2
   Guanosine 3',5'-bis(diphosphate) + H2O => GDP + PPi  (cytosol)
   Genes: cdf:CD630_27440

10. 3.6.4.9-RXN, EC 3.6.1.15, 3.6.1.3, 3.6.1.5
   H2O + ATP => ADP + Phosphate + H+  (cytosol)
   Genes: aaxa:NCTC10138_00241 or csb:CLSA_c42790 or cia:BEN51_12455 or lacs:H4075_07010 or dvl:Dvul_0060 or cdc:CD196_1979 or saf:SULAZ_1426 or arf:AR1Y2_1817 or cgeo:CGEO_1629

11. Sulfate Adenylyltransferase, EC 2.7.7.4
   PPi + APS => ATP + Sulfate  (cytosol)
   Genes: cace:CACET_c13400 or dvn:HQ394_03370 or siw:GH266_22410 or ebi:EbC_35320 or azz:DEW08_13305 or age:AA314_06455

12. Adenylylsulfate Kinase, EC 2.7.1.25
   ATP + APS <=> 3-phosphoadenylylsulfate + ADP + H+  (cytosol)
   Genes: cace:CACET_c13400 or dvn:HQ394_03370 or siw:GH266_22410 or azz:DEW08_13305 or age:AA314_06455

13. Adp-Ribose Pyrophosphatase, EC 3.6.1.-, 3.6.1.13, 3.6.1.21
   ADPribose + H2O => AMP + 2 H+ + ribose-5-phosphate  (cytosol)
   Genes: cdf:CD630_17650 or mla:Mlab_0185 or phy:AJ81_03485 or cdf:CD630_12200 or erwi:GN242_01520

14. 2'-Deoxyguanosine 5'-diphosphate:oxidized-thioredoxin, EC 1.17.4.1
   GDP + trdrd <=> dGDP + H2O + trdox  (cytosol)
   Genes: cdc:CD196_1123 or cdc:CD196_2782 or cdc:CD196_2783

15. dATP:pyruvate O2-phosphotransferase, EC 2.7.1.40
   Phosphoenolpyruvate + H+ + dGDP <=> Pyruvate + dGTP  (cytosol)
   Genes: cdc:CD196_3170

16. GTP:pyruvate 2-O-phosphotransferase, EC 2.7.1.40
   GDP + Phosphoenolpyruvate + H+ <=> Pyruvate + GTP  (cytosol)
   Genes: cdc:CD196_3170

17. dATP:pyruvate 2-O-phosphotransferase, EC 2.7.1.40
   Phosphoenolpyruvate + H+ + dADP <=> Pyruvate + dATP  (cytosol)
   Genes: cdc:CD196_3170

18. 2'-Deoxyadenosine 5'-Triphosphate:Oxydized-Thioredoxin 2'-Oxidoreductase, EC 1.17.4.2
   ATP + trdrd <=> H2O + dATP + trdox  (cytosol)
   Genes: hsd:SD1D_2239

19. 2'-Deoxyadenosine 5'-diphosphate:oxidized-thioredoxin, EC 1.17.4.1
   ADP + trdrd <=> dADP + H2O + trdox  (cytosol)
   Genes: cdc:CD196_1123 or cdc:CD196_2782 or cdc:CD196_2783

20. Atp:Damp Phosphotransferase, EC 2.7.4.11, 2.7.4.3
   ATP + H+ + dAMP <=> ADP + dADP  (cytosol)
   Genes: cdc:CD196_0100

21. 2'-Deoxyguanosine 5'-Triphosphate:Oxydized-Thioredoxin 2'-Oxidoreductase, EC 1.17.4.2
   GTP + trdrd <=> H2O + dGTP + trdox  (cytosol)
   Genes: hsd:SD1D_2239

22. 2'-Deoxyguanosine 5'-triphosphate diphosphohydrolase, EC 3.6.1.-, 3.6.1.19
   dGTP + H2O => PPi + 2 H+ + dGMP  (cytosol)
   Genes: fat:DVK85_12320 or ntr:B0W44_04475 or cst:CLOST_0588

23. 2'-Deoxyguanosine 5'-monophosphate phosphohydrolase, EC 3.1.3.5
   dGMP + H2O => Phosphate + Deoxyguanosine  (cytosol)
   Genes: tco:Theco_1499 or csh:Closa_3590 or caqu:CAQU_08040 or cck:Ccar_23420 or cdc:CD196_2377

24. Dgmp Phosphotransferase, EC 2.7.4.12, 2.7.4.8
   ATP + H+ + dGMP <=> ADP + dGDP  (cytosol)
   Genes: cdf:CD630_25880

25. 5'-Nucleotidase, EC 3.1.3.5
   H2O + AMP => Phosphate + Adenosine  (cytosol)
   Genes: tco:Theco_1499 or csh:Closa_3590 or caqu:CAQU_08040 or cck:Ccar_23420 or cdc:CD196_2377

26. Adenosine Deaminase, EC 3.5.4.4
   Adenosine + H2O + H+ <=> Inosine + NH3  (cytosol)
   Genes: cdc:CD196_1666

27. 5'-AMP nucleotidase, EC 3.1.3.5, 3.1.3.99
   H2O + IMP <=> Phosphate + Inosine  (cytosol)
   Genes: tco:Theco_1499 or csh:Closa_3590 or caqu:CAQU_08040 or cck:Ccar_23420 or cdc:CD196_2377

28. Inosinase, EC 3.2.2.1, 3.2.2.2
   H2O + Inosine <=> HYXN + beta-D-Ribofuranose  (cytosol)
   Genes: cdc:CD196_1605

29. Hypoxanthine:Nad+ Oxidoreductase, EC 1.17.1.4
   HYXN + H2O + NAD <=> NADH + H+ + XAN  (cytosol)
   Genes: mta:Moth_1999 or fpla:A4U99_00270 or bsu:BSU32510 or rob:CK5_30690 or ssm:Spirs_2729

30. Xanthine Dehydrogenase, EC 1.1.1.204, 1.17.1.4
   XAN + H2O + NAD <=> Urate + NADH + H+  (cytosol)
   Genes: mta:Moth_1999 or fpla:A4U99_00270 or bsu:BSU32510 or rob:CK5_30690 or ssm:Spirs_2729

31. Urate,Nadh:Oxygen Oxidoreductase (5-Hydroxyisourate Forming), EC 1.14.13.113
   NADH + O2 + H+ + Urate => 5-Hydroxyisourate + H2O + NAD  (cytosol)
   Genes: kgy:EHF36_08190

32. Xanthosine:Orthophosphate Ribosyltransferase, EC 2.4.2.-, 2.4.2.1
   XAN + Ribose 1-phosphate => Xanthosine + Phosphate  (cytosol)
   Genes: cdf:CD630_16600 or cdc:CD196_1084 or ols:Olsu_1422

33. RXN0-363, EC 3.2.2.1, 3.2.2.8
   H2O + Xanthosine <=> D-Ribose + XAN  (cytosol)
   Genes: cdc:CD196_1605

34. Xmp:Pyrophosphate Phosphoribosyltransferase, EC 2.4.2.22, 2.4.2.8
   PRPP + XAN => PPi + H+ + XMP  (cytosol)
   Genes: cdf:CD630_26910 or cdf:CD630_23300 or cdc:CD196_3045 or esg:EsVE80_15250

35. IMP dehydrogenase, EC 1.1.1.205
   IMP + H2O + NAD <=> XMP + NADH + H+  (cytosol)
   Genes: mfs:MFS40622_0148 or nir:NSED_00660 or mru:mru_1208 or cdf:CD630_23350 or mka:MK1600

36. Gmp Synthetase, EC 6.3.4.1, 6.3.5.2
   ATP + NH3 + XMP => GMP + PPi + AMP + 3 H+  (cytosol)
   Genes: cdc:CD196_0211

37. 5'-AMP nucleotidase, EC 3.1.3.5
   H2O + GMP <=> Phosphate + Guanosine  (cytosol)
   Genes: tco:Theco_1499 or csh:Closa_3590 or caqu:CAQU_08040 or cck:Ccar_23420 or cdc:CD196_2377

38. Guanosine ribohydrolase, EC 3.2.2.1
   H2O + Guanosine <=> Guanine + beta-D-Ribofuranose  (cytosol)
   Genes: cdc:CD196_1605

39. Purine Nucleoside Phosphorylase, EC 2.4.2.1, 2.4.2.15
   Guanine + Ribose 1-phosphate => Guanosine + Phosphate  (cytosol)
   Genes: cdf:CD630_16600 or cdc:CD196_1084 or ols:Olsu_1422

40. Deoxyguanosine:orthophosphate ribosyltransferase, EC 2.4.2.1, 2.4.2.4
   Guanine + deoxyribose-1-phosphate => Deoxyguanosine + Phosphate  (cytosol)
   Genes: cdc:CD196_1084 or ols:Olsu_1422

41. Diphosphate 5-Phospho-Alpha-D-Ribosyltransferase, EC 2.4.2.22, 2.4.2.7, 2.4.2.8
   PRPP + Guanine => PPi + H+ + GMP  (cytosol)
   Genes: cdf:CD630_26910 or cdf:CD630_23300 or cdc:CD196_3045 or cdf:CD630_27450 or esg:EsVE80_15250 or syf:Synpcc7942_2454

42. Guanylate Kinase, EC 2.7.4.8
   ATP + H+ + GMP <=> ADP + GDP  (cytosol)
   Genes: cdf:CD630_25880

43. Guanine Deaminase, EC 3.5.4.3
   H2O + H+ + Guanine => NH3 + XAN  (cytosol)
   Genes: cdc:CD196_1585

44. N-Ribosyladenine Ribohydrolase, EC 3.2.2.1, 3.2.2.7
   H2O + Adenosine <=> Adenine + beta-D-Ribofuranose  (cytosol)
   Genes: cdc:CD196_1605

45. Purine Nucleoside Phosphorylase, EC 2.4.2.1
   Phosphate + Adenosine <=> Adenine + Ribose 1-phosphate  (cytosol)
   Genes: cdf:CD630_16600 or cdc:CD196_1084 or ols:Olsu_1422

46. Deoxyadenosine:orthophosphate ribosyltransferase, EC 2.4.2.1
   Adenine + deoxyribose-1-phosphate => Phosphate + Deoxyadenosine  (cytosol)
   Genes: cdc:CD196_1084 or ols:Olsu_1422

47. Deoxyadenosine Aminohydrolase, EC 3.5.4.4
   Deoxyadenosine + H2O + H+ <=> Deoxyinosine + NH3  (cytosol)
   Genes: cdc:CD196_1666

48. ADENPRIBOSYLTRAN-RXN, EC 2.4.2.7, 2.4.2.8
   PRPP + Adenine => PPi + AMP + H+  (cytosol)
   Genes: cdf:CD630_26910 or cdc:CD196_3045 or cdf:CD630_27450 or syf:Synpcc7942_2454

49. Adenine aminohydrolase, EC 3.5.4.2
   H2O + H+ + Adenine <=> NH3 + HYXN  (cytosol)
   Genes: cdc:CD196_1740

50. Inosine:Phosphate Alpha-D-Ribosyltransferase, EC 2.4.2.1, 2.4.2.15
   HYXN + Ribose 1-phosphate => Phosphate + Inosine  (cytosol)
   Genes: cdf:CD630_16600 or cdc:CD196_1084 or ols:Olsu_1422

51. Deoxyinosine:orthophosphate ribosyltransferase, EC 2.4.2.1, 2.4.2.4
   HYXN + deoxyribose-1-phosphate => Phosphate + Deoxyinosine  (cytosol)
   Genes: cdc:CD196_1084 or ols:Olsu_1422

52. Hypoxanthine Phosphoribosyltransferase, EC 2.4.2.8
   PRPP + HYXN => PPi + H+ + IMP  (cytosol)
   Genes: cdf:CD630_26910 or cdc:CD196_3045

53. ADENYLOSUCCINATE-SYNTHASE-RXN, EC 6.3.4.4
   GTP + L-Aspartate + IMP => Adenylosuccinate + Phosphate + GDP + 2 H+  (cytosol)
   Genes: cdc:CD196_3468

54. 6-N-(1,2-dicarboxyethyl)AMP AMP-lyase, EC 4.3.2.2
   Adenylosuccinate <=> AMP + Fumarate  (cytosol)
   Genes: cdc:CD196_1197

55. 6-N-(1,2-Dicarboxyethyl)Amp Amp-Lyase, EC 4.3.2.2
   SAICAR <=> Fumarate + AICAR  (cytosol)
   Genes: cdc:CD196_1197

56. 10-Formyltetrahydrofolate:5'-phosphoribosyl-5-amino-4-, EC 2.1.2.3
   10-Formyltetrahydrofolate + AICAR <=> FAICAR + Tetrahydrofolate  (cytosol)
   Genes: lld:P620_08300 or cdc:CD196_0790 or cdc:CD196_0233

57. Phosphoribosylglycinamide Formyltransferase, EC 2.1.2.2
   10-Formyltetrahydrofolate + GAR <=> H+ + Tetrahydrofolate + N-Formyl-GAR  (cytosol)
   Genes: cdf:CD630_02220

58. Phosphoribosylformylglycinamidine Synthase, EC 6.3.5.3
   N-Formyl-GAR + H2O + ATP + L-Glutamine => 5'-Phosphoribosylformylglycinamidine + ADP + Phosphate + L-Glutamate + H+  (cytosol)
   Genes: cdc:CD196_0235 or hco:LOKO_01542

59. Phosphoribosylformylglycinamidine Cyclo-Ligase, EC 6.3.3.1
   ATP + 5'-Phosphoribosylformylglycinamidine <=> AIR + ADP + Phosphate + H+  (cytosol)
   Genes: cdc:CD196_0231 or erm:EYR00_11420 or clt:CM240_2724 or bpro:PMF13cell1_05378

60. IMP 1,2-hydrolase (decyclizing), EC 2.1.2.3, 3.5.4.10
   FAICAR => H2O + IMP  (cytosol)
   Genes: lld:P620_08300 or cdc:CD196_0790 or cdc:CD196_0233

61. GMP synthase, EC 6.3.5.2
   H2O + ATP + L-Glutamine + XMP => PPi + AMP + L-Glutamate + 3 H+ + GMP  (cytosol)
   Genes: cdc:CD196_0211

62. Xanthosine 5'-Phosphate Phosphohydrolase, EC 3.1.3.5
   H2O + XMP => Phosphate + Xanthosine  (cytosol)
   Genes: tco:Theco_1499 or csh:Closa_3590 or caqu:CAQU_08040 or cck:Ccar_23420 or cdc:CD196_2377

63. 2'-Deoxyadenosine 5'-monophosphate phosphohydrolase, EC 3.1.3.5
   dAMP + H2O => Phosphate + Deoxyadenosine  (cytosol)
   Genes: tco:Theco_1499 or csh:Closa_3590 or caqu:CAQU_08040 or cck:Ccar_23420 or cdc:CD196_2377

64. 2'-Deoxyinosine-5'-triphosphate pyrophosphohydrolase, EC 3.6.1.-, 3.6.1.19
   dITP + H2O => dIMP + PPi + 2 H+  (cytosol)
   Genes: fat:DVK85_12320 or ntr:B0W44_04475 or cst:CLOST_0588

65. GTP diphosphohydrolase (diphosphate-forming), EC 3.6.1.19, 3.6.1.8
   H2O + GTP => PPi + 2 H+ + GMP  (cytosol)
   Genes: fat:DVK85_12320 or ntr:B0W44_04475 or cst:CLOST_0588

66. Inosine 5'-triphosphate pyrophosphohydrolase, EC 3.6.1.-, 3.6.1.19, 3.6.1.8
   H2O + ITP => PPi + 2 H+ + IMP  (cytosol)
   Genes: fat:DVK85_12320 or ntr:B0W44_04475 or cst:CLOST_0588

67. 2',3'-Cyclic GMP 3'-nucleotidohydrolase, EC 3.1.4.16
   2',3'-Cyclic GMP + H2O <=> Gp + H+  (cytosol)
   Genes: psor:RSJ16_04590 or cck:Ccar_23420 or psor:RSJ16_04585

68. 3'-nucleotidase (GMP), EC 3.1.3.6
   H2O + Gp => Phosphate + Guanosine  (cytosol)
   Genes: psor:RSJ16_04590 or cck:Ccar_23420 or psor:RSJ16_04585

69. 2',3'-Cyclic AMP 3'-nucleotidohydrolase, EC 3.1.4.16
   2',3'-Cyclic AMP + H2O <=> 3'-AMP + H+  (cytosol)
   Genes: psor:RSJ16_04590 or cck:Ccar_23420 or psor:RSJ16_04585

70. 3'-Adenosine monophosphate phosphohydrolase, EC 3.1.3.6
   H2O + 3'-AMP => Phosphate + Adenosine  (cytosol)
   Genes: psor:RSJ16_04590 or cck:Ccar_23420 or psor:RSJ16_04585

71. 5-carboxyamino-1-(5-phospho-D-ribosyl)imidazole carboxymutase, EC 5.4.99.18
   5'-Phosphoribosyl-4-carboxy-5-aminoimidazole => 5-phosphoribosyl-5-carboxyaminoimidazole + H+  (cytosol)
   Genes: apr:Apre_1105 or cdf:CD630_02180

72. Allantoate deiminase, EC 3.5.3.9
   Allantoate + H2O + 2 H+ <=> Ureidoglycine + CO2 + NH3  (cytosol)
   Genes: cdc:CD196_1897

73. Adenylokinase, EC 2.7.4.3
   ATP + AMP + H+ <=> 2 ADP  (cytosol)
   Genes: cdc:CD196_0100

74. 1-(5'-Phosphoribosyl)-5-Amino-4-Imidazolecarboxamide:Pyrophosphate Phosphoribosyltransferase, EC 2.4.2.7
   5-Amino-4-imidazolecarboxyamide + PRPP => AICAR + PPi + H+  (cytosol)
   Genes: cdf:CD630_27450 or syf:Synpcc7942_2454

75. Phosphoribosylaminoimidazole-Succinocarboxamide Synthetase, EC 6.3.2.6
   ATP + L-Aspartate + 5'-Phosphoribosyl-4-carboxy-5-aminoimidazole => ADP + Phosphate + 2 H+ + SAICAR  (cytosol)
   Genes: cdf:CD630_04890 or cdf:CD630_02190

76. Bis(5'-Adenosyl)-Triphosphatase, EC 3.6.1.29
   ApppA + H2O => ADP + AMP + H+  (cytosol)
   Genes: kdi:Krodi_0287

77. P1,P4-Bis(5'-nucleosyl)-tetraphosphate nucleotidohydrolase, EC 3.6.1.17
   XppppX + H2O => H+ + XMP + XTP  (cytosol)
   Genes: tth:TT_C1859

78. XTP pyrophosphohydrolase, EC 3.6.1.-, 3.6.1.19, 3.6.1.66
   XTP + H2O => PPi + 2 H+ + XMP  (cytosol)
   Genes: fat:DVK85_12320 or ntr:B0W44_04475 or cst:CLOST_0588

79. Bis(5'-Nucleosyl)-Tetraphosphatase (Asymmetrical), EC 3.6.1.17
   GppppG + H2O => GTP + H+ + GMP  (cytosol)
   Genes: tth:TT_C1859

80. Glutamine Ribosylpyrophosphate 5-Phosphate Amidotransferase, EC 2.4.2.14
   H2O + L-Glutamine + PRPP => PPi + L-Glutamate + H+ + 5-Phosphoribosylamine  (cytosol)
   Genes: cdf:CD630_02200

81. Phosphoribosylglycinamide Synthetase, EC 6.3.4.13
   5-Phosphoribosylamine + ATP + Glycine => GAR + ADP + Phosphate + H+  (cytosol)
   Genes: cdc:CD196_0234

Genes: bof:FQV39_14950, ter:Tery_3412, rhl:LPU83_pLPU83d0820, mic:Mic7113_5472, moc:BB934_28650, arp:NIES39_E02730, lfs:HFV01_24045, len:LEP3755_10520, cap:CLDAP_05270, ssan:NX02_18145, oxy:HCG48_15465, star:G3545_23690, sulr:B649_05835, aba:Acid345_2395, dsf:UWK_00157, arp:NIES39_A07050, spkc:KC8_06955, rga:RGR602_CH00817, lep:Lepto7376_1083, lbo:LBWT_16550, oni:Osc7112_5909, mets:DK389_12320, cdc:CD196_1666, mfs:MFS40622_0148, nir:NSED_00660, mru:mru_1208, cdf:CD630_23350, mka:MK1600, cdc:CD196_0235, hco:LOKO_01542, cdf:CD630_27440, aqt:FN924_06445, cdf:CD630_03450, mta:Moth_1999, fpla:A4U99_00270, bsu:BSU32510, rob:CK5_30690, ssm:Spirs_2729, cdc:CD196_0211, cdc:CD196_0231, erm:EYR00_11420, clt:CM240_2724, bpro:PMF13cell1_05378, cdf:CD630_34910, tid:Thein_0147, aaxa:NCTC10138_00241, csb:CLSA_c42790, cia:BEN51_12455, lacs:H4075_07010, dvl:Dvul_0060, cdc:CD196_1979, saf:SULAZ_1426, arf:AR1Y2_1817, cgeo:CGEO_1629, cdf:CD630_16600, cdc:CD196_1084, ols:Olsu_1422, cace:CACET_c13400, dvn:HQ394_03370, siw:GH266_22410, ebi:EbC_35320, azz:DEW08_13305, age:AA314_06455, cdf:CD630_17650, mla:Mlab_0185, phy:AJ81_03485, cdf:CD630_12200, erwi:GN242_01520, fsy:FsymDg_3445, niw:Nisw_07075, nir:NSED_07505, ccoh:SAMEA4530647_0482, cdf:CD630_26910, cdc:CD196_3045, cdf:CD630_27450, syf:Synpcc7942_2454, cdf:CD630_23300, esg:EsVE80_15250, lld:P620_08300, cdc:CD196_0790, cdc:CD196_0233, cdc:CD196_1123, cdc:CD196_2782, cdc:CD196_2783, cdc:CD196_1585, tco:Theco_1499, csh:Closa_3590, caqu:CAQU_08040, cck:Ccar_23420, cdc:CD196_2377, fat:DVK85_12320, ntr:B0W44_04475, cst:CLOST_0588, psor:RSJ16_04590, psor:RSJ16_04585, apr:Apre_1105, cdf:CD630_02180, dmr:Deima_2556, tth:TT_C1859, cdc:CD196_1605, cdc:CD196_1897, cdc:CD196_0100, cdc:CD196_3468, cdc:CD196_1197, cdf:CD630_04890, cdf:CD630_02190, cdc:CD196_1740, hsd:SD1D_2239, kgy:EHF36_08190, cdc:CD196_3170, kdi:Krodi_0287, cdc:CD196_0234, cdf:CD630_02220, cdf:CD630_02200, cdf:CD630_25880